# Microbial metabolism in diverse environments - Phyllostomus discolor (pale spear-nosed bat)
KEGG pathway pdic01120
Organism: Phyllostomus discolor (pale spear-nosed bat) (Eukaryotes > Animals > Mammals > Chiroptera)
Projected from a reference pathway through KEGG orthologs, so not all of it need apply to this organism.
Class: Pathway map

## Pentose phosphate pathway (Pentose phosphate cycle) (module M00004, complete in this genome)
1) beta-D-Glucose 6-phosphate <=> D-Glucono-1,5-lactone 6-phosphate. beta-D-Glucose 6-phosphate + NADP+ <=> D-Glucono-1,5-lactone 6-phosphate + NADPH + H+ (R02736, EC 1.1.1.363, 1.1.1.49). Catalysed by glucose-6-phosphate 1-dehydrogenase: G6PD (114504585). Alternatively: beta-D-Glucose 6-phosphate + NAD+ <=> D-Glucono-1,5-lactone 6-phosphate + NADH + H+ (R10907, EC 1.1.1.363). Catalysed by glucose-6-phosphate 1-dehydrogenase: G6PD.
2) D-Glucono-1,5-lactone 6-phosphate <=> 6-Phospho-D-gluconate. D-Glucono-1,5-lactone 6-phosphate + H2O <=> 6-Phospho-D-gluconate (R02035, EC 3.1.1.31). Catalysed by 6-phosphogluconolactonase: PGLS (114502680).
3) 6-Phospho-D-gluconate <=> D-Ribulose 5-phosphate. 6-Phospho-D-gluconate + NADP+ <=> D-Ribulose 5-phosphate + CO2 + NADPH + H+ (R01528, EC 1.1.1.44). Catalysed by 6-phosphogluconate dehydrogenase: PGD (114497818). Alternatively: 6-Phospho-D-gluconate + NAD+ <=> D-Ribulose 5-phosphate + CO2 + NADH + H+ (R10221, EC 1.1.1.343). Catalysed by 6-phosphogluconate dehydrogenase: PGD.
4) D-Ribulose 5-phosphate <=> D-Xylulose 5-phosphate (R01529, EC 5.1.3.1). Catalysed by ribulose-phosphate 3-epimerase: RPE (114495506).
5) From the product of step 3: D-Ribulose 5-phosphate <=> D-Ribose 5-phosphate. D-Ribose 5-phosphate <=> D-Ribulose 5-phosphate (R01056, EC 5.3.1.6). Catalysed by ribose 5-phosphate isomerase A: RPIA (114497917).
6) D-Ribose 5-phosphate + D-Xylulose 5-phosphate <=> Sedoheptulose 7-phosphate + D-Glyceraldehyde 3-phosphate. Sedoheptulose 7-phosphate + D-Glyceraldehyde 3-phosphate <=> D-Ribose 5-phosphate + D-Xylulose 5-phosphate (R01641, EC 2.2.1.1). Catalysed by transketolase: TKT (114501534), TKTL2 (114504097), TKTL1 (114505122).
7) Sedoheptulose 7-phosphate + D-Glyceraldehyde 3-phosphate <=> D-Erythrose 4-phosphate + D-Fructose 6-phosphate (R08575, EC 2.2.1.2). Catalysed by transaldolase: TALDO1 (114499340).
8) D-Erythrose 4-phosphate + D-Xylulose 5-phosphate <=> D-Fructose 6-phosphate + D-Glyceraldehyde 3-phosphate. D-Fructose 6-phosphate + D-Glyceraldehyde 3-phosphate <=> D-Erythrose 4-phosphate + D-Xylulose 5-phosphate (R01067, EC 2.2.1.1). Catalysed by transketolase: TKT, TKTL2, TKTL1.
9) D-Fructose 6-phosphate <=> alpha-D-Glucose 6-phosphate. alpha-D-Glucose 6-phosphate <=> D-Fructose 6-phosphate (R13199, EC 5.3.1.9). Catalysed by glucose-6-phosphate isomerase: GPI (114510858).
10) alpha-D-Glucose 6-phosphate <=> beta-D-Glucose 6-phosphate (R02739, EC 5.3.1.9). Catalysed by glucose-6-phosphate isomerase: GPI.

## Reductive pentose phosphate cycle (Calvin cycle) (module M00165, partly present)
1) CO2 + D-Ribulose 1,5-bisphosphate <=> 3-Phospho-D-glycerate. Reaction R00024. No gene is listed for this step.
2) 3-Phospho-D-glycerate <=> 3-Phospho-D-glyceroyl phosphate. ATP + 3-Phospho-D-glycerate <=> ADP + 3-Phospho-D-glyceroyl phosphate (R01512, EC 2.7.2.3). Catalysed by phosphoglycerate kinase: 114501573, 114501916, PGK1 (114504686), 114505025, 114507616.
3) 3-Phospho-D-glyceroyl phosphate <=> D-Glyceraldehyde 3-phosphate. D-Glyceraldehyde 3-phosphate + Orthophosphate + NAD+ <=> 3-Phospho-D-glyceroyl phosphate + NADH + H+ (R01061, EC 1.2.1.12). Catalysed by glyceraldehyde 3-phosphate dehydrogenase (phosphorylating): 114492397, 114499150, 114502519, 114509753, 114511186, 114512096, GAPDH (114512783), 114514695, 118499944.
4) D-Glyceraldehyde 3-phosphate <=> Glycerone phosphate (R01015, EC 5.3.1.1). Catalysed by triosephosphate isomerase (TIM): TPI1 (114513467).
5) D-Glyceraldehyde 3-phosphate + Glycerone phosphate <=> D-Fructose 1,6-bisphosphate. D-Fructose 1,6-bisphosphate <=> Glycerone phosphate + D-Glyceraldehyde 3-phosphate (R01068, EC 4.1.2.13). Catalysed by fructose-bisphosphate aldolase, class I: ALDOA (114494444), ALDOC (114503027), ALDOB (114512291).
6) D-Fructose 1,6-bisphosphate <=> D-Fructose 6-phosphate. D-Fructose 1,6-bisphosphate + H2O <=> D-Fructose 6-phosphate + Orthophosphate (R00762, EC 3.1.3.11). Catalysed by fructose-1,6-bisphosphatase I: FBP1 (114512571), FBP2 (114512582).
7) D-Fructose 6-phosphate + D-Glyceraldehyde 3-phosphate <=> D-Erythrose 4-phosphate + D-Xylulose 5-phosphate. Reaction R01067 (TKT, TKTL2, TKTL1), as in step 8 of module M00004.
8) D-Erythrose 4-phosphate + Glycerone phosphate <=> Sedoheptulose 1,7-bisphosphate. Sedoheptulose 1,7-bisphosphate <=> Glycerone phosphate + D-Erythrose 4-phosphate (R01829, EC 4.1.2.13). Catalysed by fructose-bisphosphate aldolase, class I: ALDOA, ALDOC, ALDOB.
9) From the product of step 7: D-Erythrose 4-phosphate + D-Fructose 6-phosphate <=> Sedoheptulose 7-phosphate + D-Glyceraldehyde 3-phosphate. Reaction R08575 (TALDO1), as in step 7 of module M00004.
10) From the product of step 8: Sedoheptulose 1,7-bisphosphate <=> Sedoheptulose 7-phosphate. Reaction R01845. No gene is listed for this step.
11) Sedoheptulose 7-phosphate + D-Glyceraldehyde 3-phosphate <=> D-Ribose 5-phosphate + D-Xylulose 5-phosphate. Reaction R01641 (TKT, TKTL2, TKTL1), as in step 6 of module M00004.
12) D-Ribose 5-phosphate <=> D-Ribulose 5-phosphate. Reaction R01056 (RPIA), as in step 5 of module M00004.
13) From the product of step 11: D-Xylulose 5-phosphate <=> D-Ribulose 5-phosphate. Reaction R01529 (RPE), as in step 4 of module M00004.
14) D-Ribulose 5-phosphate <=> D-Ribulose 1,5-bisphosphate. Reaction R01523. No gene is listed for this step.

## Further reactions
- Acetyl-CoA <=> Malonyl-CoA. ATP + Acetyl-CoA + HCO3- <=> ADP + Orthophosphate + Malonyl-CoA (R00742, EC 6.4.1.2). Catalysed by acetyl-CoA carboxylase / biotin carboxylase 2: ACACB (114509274); acetyl-CoA carboxylase / biotin carboxylase 1: ACACA (114502852).
- 3-Hydroxypropionyl-CoA <=> Propenoyl-CoA. 3-Hydroxypropionyl-CoA <=> Propenoyl-CoA + H2O (R03045, EC 4.2.1.17). Catalysed by enoyl-CoA hydratase: ECHS1 (114497264); enoyl-CoA hydratase / 3-hydroxyacyl-CoA dehydrogenase / 3,2-trans-enoyl-CoA isomerase: EHHADH (114490871); enoyl-CoA hydratase / long-chain 3-hydroxyacyl-CoA dehydrogenase: HADHA (114500082).
- Propanoyl-CoA <=> (S)-Methylmalonyl-CoA. ATP + Propanoyl-CoA + HCO3- <=> ADP + Orthophosphate + (S)-Methylmalonyl-CoA (R01859, EC 6.4.1.3). Catalysed by propionyl-CoA carboxylase alpha subunit: PCCA (114508358); propionyl-CoA carboxylase beta subunit: PCCB (114501692).
- (S)-Methylmalonyl-CoA <=> (R)-Methylmalonyl-CoA. (R)-Methylmalonyl-CoA <=> (S)-Methylmalonyl-CoA (R02765, EC 5.1.99.1). Catalysed by methylmalonyl-CoA/ethylmalonyl-CoA epimerase: MCEE (114488651).
- (R)-Methylmalonyl-CoA <=> Succinyl-CoA (R00833, EC 5.4.99.2). Catalysed by methylmalonyl-CoA mutase: MMUT (114494047).
- Succinate <=> Fumarate. Quinone + Succinate <=> Hydroquinone + Fumarate (R02164, EC 1.3.5.1). Catalysed by succinate dehydrogenase (ubiquinone) flavoprotein subunit: SDHA (114495984); succinate dehydrogenase (ubiquinone) iron-sulfur subunit: SDHB (114496530); succinate dehydrogenase (ubiquinone) cytochrome b560 subunit: SDHC (114489436); succinate dehydrogenase (ubiquinone) membrane anchor subunit: SDHD (114498597).
- Fumarate <=> (S)-Malate. (S)-Malate <=> Fumarate + H2O (R01082, EC 4.2.1.2). Catalysed by fumarate hydratase, class II: FH (114512286).
- Crotonoyl-CoA <=> (S)-3-Hydroxybutanoyl-CoA. (S)-3-Hydroxybutanoyl-CoA <=> Crotonoyl-CoA + H2O (R03026, EC 4.2.1.17). Catalysed by enoyl-CoA hydratase: ECHS1; enoyl-CoA hydratase / 3-hydroxyacyl-CoA dehydrogenase / 3,2-trans-enoyl-CoA isomerase: EHHADH; enoyl-CoA hydratase / long-chain 3-hydroxyacyl-CoA dehydrogenase: HADHA.
- (S)-3-Hydroxybutanoyl-CoA <=> Acetoacetyl-CoA. (S)-3-Hydroxybutanoyl-CoA + NAD+ <=> Acetoacetyl-CoA + NADH + H+ (R01975, EC 1.1.1.35). Catalysed by 3-hydroxyacyl-CoA dehydrogenase: HADH (114492378); enoyl-CoA hydratase / 3-hydroxyacyl-CoA dehydrogenase / 3,2-trans-enoyl-CoA isomerase: EHHADH.
- Acetoacetyl-CoA <=> Acetyl-CoA. 2 Acetyl-CoA <=> CoA + Acetoacetyl-CoA (R00238, EC 2.3.1.9). Catalysed by acetyl-CoA C-acetyltransferase: ACAT2 (114494196), ACAT1 (114500586).
- Pyruvate <=> Oxaloacetate. ATP + Pyruvate + HCO3- <=> ADP + Orthophosphate + Oxaloacetate (R00344, EC 6.4.1.1). Catalysed by pyruvate carboxylase: PC (114499208).
- Oxaloacetate <=> (S)-Malate. (S)-Malate + NAD+ <=> Oxaloacetate + NADH + H+ (R00342, EC 1.1.1.37). Catalysed by malate dehydrogenase: MDH1 (114499327); malate dehydrogenase: MDH2 (114504476).
- 2-Oxoglutarate <=> Isocitrate. Isocitrate + NADP+ <=> 2-Oxoglutarate + CO2 + NADPH + H+ (R00267, EC 1.1.1.42). Catalysed by isocitrate dehydrogenase: IDH2 (114488595), IDH1 (114494416).
- Isocitrate <=> cis-Aconitate. Isocitrate <=> cis-Aconitate + H2O (R01900, EC 4.2.1.3). Catalysed by aconitate hydratase: ACO1 (114512552), ACO2 (114512835).
- cis-Aconitate <=> Citrate. Citrate <=> cis-Aconitate + H2O (R01325, EC 4.2.1.3). Catalysed by aconitate hydratase: ACO1, ACO2.
- Citrate <=> Acetyl-CoA. ATP + Citrate + CoA <=> ADP + Orthophosphate + Acetyl-CoA + Oxaloacetate (R00352, EC 2.3.3.8). Catalysed by ATP citrate (pro-S)-lyase: ACLY (114504011).
- (2S)-Ethylmalonyl-CoA <=> (2R)-Ethylmalonyl-CoA (R09979, EC 5.1.99.1). Catalysed by methylmalonyl-CoA/ethylmalonyl-CoA epimerase: MCEE.
- Oxaloacetate + Acetyl-CoA <=> Citrate. Citrate + CoA <=> Acetyl-CoA + H2O + Oxaloacetate (R00351, EC 2.3.3.1). Catalysed by citrate synthase: CS (114512656).
- Isocitrate <=> Oxalosuccinate. Isocitrate + NADP+ <=> Oxalosuccinate + NADPH + H+ (R01899, EC 1.1.1.42). Catalysed by isocitrate dehydrogenase: IDH2, IDH1.
- Oxalosuccinate <=> 2-Oxoglutarate. Oxalosuccinate <=> 2-Oxoglutarate + CO2 (R00268, EC 1.1.1.42). Catalysed by isocitrate dehydrogenase: IDH2, IDH1.
- 2-Oxoglutarate <=> L-Glutamate. L-Glutamate + NADP+ + H2O <=> 2-Oxoglutarate + Ammonia + NADPH + H+ (R00248, EC 1.4.1.3). Catalysed by glutamate dehydrogenase (NAD(P)+): GLUD1 (114496336).
- Glutaryl-CoA <=> Crotonoyl-CoA. Glutaryl-CoA + Electron-transferring flavoprotein <=> Crotonoyl-CoA + Reduced electron-transferring flavoprotein + CO2 (R02488, EC 1.3.8.6). Catalysed by glutaryl-CoA dehydrogenase: GCDH (114503109).
- L-2-Aminoadipate <=> 2-Oxoadipate. L-2-Aminoadipate + 2-Oxoglutarate <=> 2-Oxoadipate + L-Glutamate (R01939, EC 2.6.1.39). Catalysed by kynurenine/2-aminoadipate aminotransferase: AADAT (114504218).
- Glycine <=> L-Serine. 5,10-Methylenetetrahydrofolate + Glycine + H2O <=> Tetrahydrofolate + L-Serine (R00945, EC 2.1.2.1). Catalysed by glycine hydroxymethyltransferase: SHMT2 (114513194), SHMT1 (114515202).
- L-Serine <=> Hydroxypyruvate. L-Serine + Glyoxylate <=> Hydroxypyruvate + Glycine (R00588, EC 2.6.1.45). Catalysed by alanine-glyoxylate transaminase / serine-glyoxylate transaminase / serine-pyruvate transaminase: AGXT (114494666).
- Hydroxypyruvate <=> D-Glycerate. D-Glycerate + NAD+ <=> Hydroxypyruvate + NADH + H+ (R01388, EC 1.1.1.81). Catalysed by glyoxylate/hydroxypyruvate reductase: GRHPR (114500095).
- D-Glycerate <=> 2-Phospho-D-glycerate. D-Glycerate + ATP <=> 2-Phospho-D-glycerate + ADP (R08572, EC 2.7.1.165). Catalysed by glycerate 2-kinase: GLYCTK (114502083).
- 2-Phospho-D-glycerate <=> Phosphoenolpyruvate. 2-Phospho-D-glycerate <=> Phosphoenolpyruvate + H2O (R00658, EC 4.2.1.11). Catalysed by enolase 1/2/3: ENO1 (114497635), ENO2 (114513785), ENO3 (114515007).
- 5-Carboxy-2-pentenoyl-CoA <=> (3S)-3-Hydroxyadipyl-CoA. 5-Carboxy-2-pentenoyl-CoA + H2O <=> (3S)-3-Hydroxyadipyl-CoA (R06942, EC 4.2.1.17). Catalysed by enoyl-CoA hydratase: ECHS1; enoyl-CoA hydratase / 3-hydroxyacyl-CoA dehydrogenase / 3,2-trans-enoyl-CoA isomerase: EHHADH; enoyl-CoA hydratase / long-chain 3-hydroxyacyl-CoA dehydrogenase: HADHA.
- (3S)-3-Hydroxyadipyl-CoA <=> 3-Oxoadipyl-CoA. (3S)-3-Hydroxyadipyl-CoA + NAD+ <=> 3-Oxoadipyl-CoA + NADH + H+ (R06941, EC 1.1.1.35). Catalysed by 3-hydroxyacyl-CoA dehydrogenase: HADH; enoyl-CoA hydratase / 3-hydroxyacyl-CoA dehydrogenase / 3,2-trans-enoyl-CoA isomerase: EHHADH.
- Oxaloacetate <=> L-Aspartate. L-Aspartate + 2-Oxoglutarate <=> Oxaloacetate + L-Glutamate (R00355, EC 2.6.1.1). Catalysed by aspartate aminotransferase, cytoplasmic: GOT1 (114496592), GOT1L1 (114508968); aspartate aminotransferase, mitochondrial: GOT2 (114488302).
- Pyruvate <=> L-Alanine. L-Alanine + 2-Oxoglutarate <=> Pyruvate + L-Glutamate (R00258, EC 2.6.1.2). Catalysed by alanine transaminase: GPT2 (114488387), GPT (114514536).
- Acetate <=> Acetyl-CoA. ATP + Acetate + CoA <=> AMP + Diphosphate + Acetyl-CoA (R00235, EC 6.2.1.1). Catalysed by acetyl-CoA synthetase: ACSS1 (114506297), ACSS2 (114506308).
- Formate + Tetrahydrofolate <=> 10-Formyltetrahydrofolate. Tetrahydrofolate + Formate + ATP <=> ADP + Orthophosphate + 10-Formyltetrahydrofolate (R00943, EC 6.3.4.3). Catalysed by methylenetetrahydrofolate dehydrogenase (NADP+) / methenyltetrahydrofolate cyclohydrolase / formyltetrahydrofolate synthetase: MTHFD1 (114491521).
- 10-Formyltetrahydrofolate <=> 5,10-Methenyltetrahydrofolate. 5,10-Methenyltetrahydrofolate + H2O <=> 10-Formyltetrahydrofolate + H+ (R01655, EC 3.5.4.9). Catalysed by methylenetetrahydrofolate dehydrogenase (NADP+) / methenyltetrahydrofolate cyclohydrolase / formyltetrahydrofolate synthetase: MTHFD1.
- 5,10-Methenyltetrahydrofolate <=> 5,10-Methylenetetrahydrofolate. 5,10-Methylenetetrahydrofolate + NADP+ <=> 5,10-Methenyltetrahydrofolate + NADPH (R01220, EC 1.5.1.5). Catalysed by methylenetetrahydrofolate dehydrogenase (NADP+) / methenyltetrahydrofolate cyclohydrolase / formyltetrahydrofolate synthetase: MTHFD1.
- (2R)-3-Sulfolactate <=> 3-Sulfopyruvate. (2R)-3-Sulfolactate + NAD+ <=> 3-Sulfopyruvate + NADH + H+ (R07136, EC 1.1.1.37). Catalysed by malate dehydrogenase: MDH1; malate dehydrogenase: MDH2.
- 3-Oxopropanoate <=> Acetyl-CoA. 3-Oxopropanoate + CoA + NAD+ <=> Acetyl-CoA + CO2 + NADH + H+ (R00705, EC 1.2.1.18, 1.2.1.27). Catalysed by malonate-semialdehyde dehydrogenase (acetylating) / methylmalonate-semialdehyde dehydrogenase: ALDH6A1 (114492262).
- 3-Oxopropanoate <=> Acetyl-CoA. 3-Oxopropanoate + CoA + NADP+ <=> Acetyl-CoA + CO2 + NADPH + H+ (R00706, EC 1.2.1.18). Catalysed by malonate-semialdehyde dehydrogenase (acetylating) / methylmalonate-semialdehyde dehydrogenase: ALDH6A1.
- Glycerone <=> Glycerone phosphate. ATP + Glycerone <=> ADP + Glycerone phosphate (R01011, EC 2.7.1.29). Catalysed by triose/dihydroxyacetone kinase / FAD-AMP lyase (cyclizing): TKFC (114500274).
- D-Fructose 6-phosphate <=> D-Fructose 1,6-bisphosphate. ATP + D-Fructose 6-phosphate <=> ADP + D-Fructose 1,6-bisphosphate (R00756, EC 2.7.1.11). Catalysed by 6-phosphofructokinase 1: PFKL (114490783), PFKP (114492584), PFKM (114512726).
- (S)-Malate <=> Pyruvate + CO2. (S)-Malate + NADP+ <=> Pyruvate + CO2 + NADPH + H+ (R00216, EC 1.1.1.40). Catalysed by malate dehydrogenase (oxaloacetate-decarboxylating)(NADP+): ME1 (114495264), ME3 (114500012).
- Sulfate <=> Adenylyl sulfate. ATP + Sulfate <=> Diphosphate + Adenylyl sulfate (R00529, EC 2.7.7.4). Catalysed by 3'-phosphoadenosine 5'-phosphosulfate synthase: PAPSS1 (114492340), PAPSS2 (114497082).
- Adenylyl sulfate <=> 3'-Phosphoadenylyl sulfate. ATP + Adenylyl sulfate <=> ADP + 3'-Phosphoadenylyl sulfate (R00509, EC 2.7.1.25). Catalysed by 3'-phosphoadenosine 5'-phosphosulfate synthase: PAPSS1, PAPSS2.
- Acetaldehyde <=> Acetate. Acetaldehyde + NAD+ + H2O <=> Acetate + NADH + H+ (R00710, EC 1.2.1.3). Catalysed by aldehyde dehydrogenase (NAD+): ALDH1B1 (114499240), ALDH2 (114509749), ALDH16A1 (114511224), ALDH3A2 (114515124); aldehyde dehydrogenase family 9 member A1: ALDH9A1 (114512161); aldehyde dehydrogenase family 7 member A1: ALDH7A1 (114506858).
- Acetaldehyde <=> Acetate. Acetaldehyde + NADP+ + H2O <=> Acetate + NADPH + H+ (R00711, EC 1.2.1.5). Catalysed by aldehyde dehydrogenase (NAD(P)+): ALDH3B1 (114499733), 114499950, ALDH3A1 (114515386).
- Ethylene oxide <=> Ethylene glycol. Ethylene oxide + H2O <=> Ethylene glycol (R05842, EC 3.3.2.10). Catalysed by soluble epoxide hydrolase / lipid-phosphate phosphatase: EPHX2 (114503007).
- Glycolate <=> Glyoxylate. Glycolate + NADP+ <=> Glyoxylate + NADPH + H+ (R00465, EC 1.1.1.79). Catalysed by glyoxylate/hydroxypyruvate reductase: GRHPR.
- Glycolate <=> Glyoxylate. Glycolate + Oxygen <=> Glyoxylate + Hydrogen peroxide (R00475, EC 1.1.3.15). Catalysed by (S)-2-hydroxy-acid oxidase: HAO2 (114489053), HAO1 (114506650).
- Succinate <=> Succinyl-CoA. ITP + Succinate + CoA <=> IDP + Orthophosphate + Succinyl-CoA (R00727, EC 6.2.1.4). Catalysed by succinyl-CoA synthetase alpha subunit: SUCLG1 (114500376); succinyl-CoA synthetase beta subunit: SUCLG2 (114501535), SUCLA2 (114508632).
- Fumarate + Acetoacetate <=> 4-Fumarylacetoacetate. Acetoacetate + Fumarate <=> 4-Fumarylacetoacetate + H2O (R01364, EC 3.7.1.2). Catalysed by fumarylacetoacetase: FAH (114488647).
- Pyruvate <=> Phosphoenolpyruvate. ATP + Pyruvate <=> ADP + Phosphoenolpyruvate (R00200, EC 2.7.1.40). Catalysed by pyruvate kinase: PKM (114491643).
- Pyruvate <=> Acetyl-CoA. Pyruvate + CoA + NAD+ <=> Acetyl-CoA + CO2 + NADH + H+ (R00209, EC 1.2.1.104). Catalysed by pyruvate dehydrogenase E1 component subunit alpha: PDHA2 (114493142), PDHA1 (114504533); pyruvate dehydrogenase E1 component subunit beta: PDHB (114501448); dihydrolipoyl dehydrogenase: DLD (114507640); pyruvate dehydrogenase E2 component (dihydrolipoyllysine-residue acetyltransferase): DLAT (114498462).
- Succinate semialdehyde <=> Succinate. Succinate semialdehyde + NAD+ + H2O <=> Succinate + NADH + H+ (R00713, EC 1.2.1.24). Catalysed by succinate-semialdehyde dehydrogenase: ALDH5A1 (114489427).
- Oxaloacetate <=> Phosphoenolpyruvate. GTP + Oxaloacetate <=> GDP + Phosphoenolpyruvate + CO2 (R00431, EC 4.1.1.32). Catalysed by phosphoenolpyruvate carboxykinase (GTP): PCK2 (114492345), PCK1 (114506378).
- Oxaloacetate <=> Phosphoenolpyruvate. ITP + Oxaloacetate <=> IDP + Phosphoenolpyruvate + CO2 (R00726, EC 4.1.1.32). Catalysed by phosphoenolpyruvate carboxykinase (GTP): PCK2, PCK1.
- L-Glutamate <=> 2-Oxoglutarate. L-Glutamate + NAD+ + H2O <=> 2-Oxoglutarate + Ammonia + NADH + H+ (R00243, EC 1.4.1.3). Catalysed by glutamate dehydrogenase (NAD(P)+): GLUD1.
- 2-Oxoglutarate <=> Succinyl-CoA. 2-Oxoglutarate + CoA + NAD+ <=> Succinyl-CoA + CO2 + NADH + H+ (R08549, EC 1.2.1.105). Catalysed by 2-oxoglutarate dehydrogenase E1 component: OGDH (114490235), OGDHL (114497193); dihydrolipoyl dehydrogenase: DLD; 2-oxoglutarate dehydrogenase E2 component (dihydrolipoamide succinyltransferase): DLST (114492552).
- L-Glutamate <=> 4-Aminobutanoate. L-Glutamate <=> 4-Aminobutanoate + CO2 (R00261, EC 4.1.1.15). Catalysed by glutamate decarboxylase: GAD2 (114492482), GAD1 (114494228).
- 4-Aminobutanoate <=> Succinate semialdehyde. 4-Aminobutanoate + 2-Oxoglutarate <=> Succinate semialdehyde + L-Glutamate (R01648, EC 2.6.1.19). Catalysed by 4-aminobutyrate aminotransferase / (S)-3-amino-2-methylpropionate transaminase: 114498673.
- L-Glutamate <=> L-Glutamyl-tRNA(Glu). tRNA(Glu) + L-Glutamate + ATP <=> L-Glutamyl-tRNA(Glu) + Diphosphate + AMP (R05578, EC 6.1.1.17). Catalysed by glutamyl-tRNA synthetase: EARS2 (114505157); bifunctional glutamyl/prolyl-tRNA synthetase: EPRS1 (114512384).
- 5-Aminolevulinate <=> Porphobilinogen. 2 5-Aminolevulinate <=> Porphobilinogen + 2 H2O (R00036, EC 4.2.1.24). Catalysed by porphobilinogen synthase: ALAD (114508640).
- Porphobilinogen <=> Hydroxymethylbilane. 4 Porphobilinogen + H2O <=> Hydroxymethylbilane + 4 Ammonia (R00084, EC 2.5.1.61). Catalysed by hydroxymethylbilane synthase: HMBS (114499680).
- Hydroxymethylbilane <=> Uroporphyrinogen III. Hydroxymethylbilane <=> Uroporphyrinogen III + H2O (R03165, EC 4.2.1.75). Catalysed by uroporphyrinogen-III synthase: UROS (114497697).
- Isocitrate <=> 2-Oxoglutarate. Isocitrate + NAD+ <=> 2-Oxoglutarate + CO2 + NADH + H+ (R00709, EC 1.1.1.41). Catalysed by isocitrate dehydrogenase (NAD+): IDH3A (114488637), 114495207, IDH3G (114505015), IDH3B (114506211).
- 3-Phospho-D-glycerate <=> 3-Phosphonooxypyruvate. 3-Phospho-D-glycerate + NAD+ <=> 3-Phosphonooxypyruvate + NADH + H+ (R01513, EC 1.1.1.95). Catalysed by D-3-phosphoglycerate dehydrogenase / 2-oxoglutarate reductase: PHGDH (114488968).
- D-Ribose 5-phosphate <=> 5-Phospho-alpha-D-ribose 1-diphosphate. ATP + D-Ribose 5-phosphate <=> AMP + 5-Phospho-alpha-D-ribose 1-diphosphate (R01049, EC 2.7.6.1). Catalysed by ribose-phosphate pyrophosphokinase: PRPS1 (114504780), PRPS2 (114505406).
- L-Pipecolate <=> (S)-2,3,4,5-Tetrahydropyridine-2-carboxylate. L-Pipecolate + Oxygen <=> (S)-2,3,4,5-Tetrahydropyridine-2-carboxylate + Hydrogen peroxide (R02204, EC 1.5.3.7). Catalysed by sarcosine oxidase / L-pipecolate oxidase: PIPOX (114504020).
- L-2-Aminoadipate 6-semialdehyde <=> L-2-Aminoadipate. L-2-Aminoadipate 6-semialdehyde + NAD+ + H2O <=> L-2-Aminoadipate + NADH + H+ (R03102, EC 1.2.1.31). Catalysed by aldehyde dehydrogenase family 7 member A1: ALDH7A1.
- L-2-Aminoadipate 6-semialdehyde <=> L-2-Aminoadipate. L-2-Aminoadipate 6-semialdehyde + NADP+ + H2O <=> L-2-Aminoadipate + NADPH + H+ (R03103, EC 1.2.1.31). Catalysed by aldehyde dehydrogenase family 7 member A1: ALDH7A1.
- L-Serine <=> 5,10-Methylenetetrahydromethanopterin. L-Serine + 5,6,7,8-Tetrahydromethanopterin <=> 5,10-Methylenetetrahydromethanopterin + Glycine + H2O (R09099, EC 2.1.2.1). Catalysed by glycine hydroxymethyltransferase: SHMT2, SHMT1.
- 2-Phospho-D-glycerate <=> 3-Phospho-D-glycerate (R01518, EC 5.4.2.11). Catalysed by 2,3-bisphosphoglycerate-dependent phosphoglycerate mutase: PGAM2 (114490241), PGAM1 (114497396); bisphosphoglycerate/phosphoglycerate mutase: BPGM (114507744).
- alpha-D-Glucose 6-phosphate <=> beta-D-Fructose 6-phosphate (R02740, EC 5.3.1.9). Catalysed by glucose-6-phosphate isomerase: GPI.
- Homogentisate <=> 4-Maleylacetoacetate. Homogentisate + Oxygen <=> 4-Maleylacetoacetate (R02519, EC 1.13.11.5). Catalysed by homogentisate 1,2-dioxygenase: HGD (114490536).
- 4-Maleylacetoacetate <=> 4-Fumarylacetoacetate (R03181, EC 5.2.1.2). Catalysed by maleylacetoacetate isomerase: GSTZ1 (114492831).
- 3-Fumarylpyruvate <=> Fumarate + Pyruvate. 3-Fumarylpyruvate + H2O <=> Fumarate + Pyruvate (R01085, EC 3.7.1.5). Catalysed by acylpyruvate hydrolase: FAHD1 (114498371).
- Gentisate aldehyde <=> 2,5-Dihydroxybenzoate. 2,5-Dihydroxybenzoate + Hydrogen peroxide <=> Gentisate aldehyde + Oxygen + H2O (R02657, EC 1.2.3.1). Catalysed by aldehyde oxidase: 114494690, 114495389.
- S-(Hydroxymethyl)glutathione <=> S-Formylglutathione. S-(Hydroxymethyl)glutathione + NAD+ <=> S-Formylglutathione + NADH + H+ (R06983, EC 1.1.1.284). Catalysed by S-(hydroxymethyl)glutathione dehydrogenase / alcohol dehydrogenase: ADH5 (114492351).
- S-Formylglutathione <=> Formate. S-Formylglutathione + H2O <=> Formate + Glutathione (R00527, EC 3.1.2.12). Catalysed by S-formylglutathione hydrolase: ESD (114508757), 114511863.
- 5-Methyltetrahydrofolate <=> 5,10-Methylenetetrahydrofolate. 5-Methyltetrahydrofolate + NADP+ <=> 5,10-Methylenetetrahydrofolate + NADPH + H+ (R01224, EC 1.5.1.53). Catalysed by methylenetetrahydrofolate reductase (NADPH): MTHFR (114496601).
- D-Gluconic acid <=> 6-Phospho-D-gluconate. ATP + D-Gluconic acid <=> ADP + 6-Phospho-D-gluconate (R01737, EC 2.7.1.12). Catalysed by gluconokinase: IDNK (114506708).
- Xanthine <=> Urate. Xanthine + NAD+ + H2O <=> Urate + NADH + H+ (R02103, EC 1.17.1.4). Catalysed by xanthine dehydrogenase/oxidase: XDH (114499974).
- Urate <=> 5-Hydroxyisourate. Urate + Oxygen + H2O <=> 5-Hydroxyisourate + Hydrogen peroxide (R02106, EC 1.7.3.3). Catalysed by urate oxidase: 114497513.
- 5-Hydroxyisourate <=> 5-Hydroxy-2-oxo-4-ureido-2,5-dihydro-1H-imidazole-5-carboxylate. 5-Hydroxyisourate + H2O <=> 5-Hydroxy-2-oxo-4-ureido-2,5-dihydro-1H-imidazole-5-carboxylate (R06601, EC 3.5.2.17). Catalysed by 5-hydroxyisourate hydrolase: 114490142.
- Allantoate <=> (S)-Ureidoglycolate + Urea. Allantoate + H2O <=> (S)-Ureidoglycolate + Urea (R02422, EC 3.5.3.4). Catalysed by allantoicase: ALLC (114500984).
- Ammonia <=> L-Glutamine. ATP + L-Glutamate + Ammonia <=> ADP + Orthophosphate + L-Glutamine (R00253, EC 6.3.1.2). Catalysed by glutamine synthetase: GLUL (114511836).
- 1,3,7-Trimethyluric acid <=> 3,6,8-Trimethylallantoin. 1,3,7-Trimethyluric acid + Oxygen + 2 H2O <=> 3,6,8-Trimethylallantoin + CO2 + Hydrogen peroxide (R07981, EC 1.7.3.3). Catalysed by urate oxidase: 114497513.
- 3'-Phosphoadenylyl sulfate <=> Adenylyl sulfate. 3'-Phosphoadenylyl sulfate + H2O <=> Adenylyl sulfate + Orthophosphate (R00508, EC 3.1.3.7). Catalysed by 3'(2'), 5'-bisphosphate nucleotidase: BPNT1 (114512352); Golgi-resident PAP phosphatase: BPNT2 (114514466).
- Sulfite <=> Sulfate. Sulfite + Oxygen + H2O <=> Sulfate + Hydrogen peroxide (R00533, EC 1.8.3.1). Catalysed by sulfite oxidase: SUOX (114513339).
- Hydrogen sulfide <=> S-Sulfanylglutathione. Hydrogen sulfide + Glutathione + Quinone <=> S-Sulfanylglutathione + Hydroquinone (R11929, EC 1.8.5.8). Catalysed by eukaryotic sulfide quinone oxidoreductase: SQOR (114492424).
- S-Sulfanylglutathione <=> Sulfite. S-Sulfanylglutathione + Oxygen + H2O <=> Glutathione + Sulfite (R08678, EC 1.13.11.18). Catalysed by sulfur dioxygenase: ETHE1 (114510994).
- Methanethiol <=> Hydrogen sulfide. Methanethiol + Oxygen + H2O <=> Hydrogen sulfide + Formaldehyde + Hydrogen peroxide (R01851, EC 1.8.3.4). Catalysed by methanethiol oxidase: SELENBP1 (114489194).
- Thiosulfate <=> Sulfite. Thiosulfate + Cyanide ion <=> Sulfite + Thiocyanate (R01931, EC 2.8.1.1). Catalysed by thiosulfate/3-mercaptopyruvate sulfurtransferase: TST (114513204), MPST (114513413).
- Carbamoyl phosphate <=> Ammonia + CO2. 2 ATP + Ammonia + CO2 + H2O <=> 2 ADP + Orthophosphate + Carbamoyl phosphate (R00149, EC 6.3.4.16). Catalysed by carbamoyl-phosphate synthase (ammonia): CPS1 (114494376).
- D-Glucose 1-phosphate <=> UDP-glucose. UTP + D-Glucose 1-phosphate <=> Diphosphate + UDP-glucose (R00289, EC 2.7.7.9). Catalysed by UTP--glucose-1-phosphate uridylyltransferase: UGP2 (114498605).
- UDP-glucose <=> UDP-glucuronate. UDP-glucose + H2O + 2 NAD+ <=> UDP-glucuronate + 2 NADH + 2 H+ (R00286, EC 1.1.1.22). Catalysed by UDPglucose 6-dehydrogenase: UGDH (114491748).
- O-Phospho-L-serine <=> L-Serine. O-Phospho-L-serine + H2O <=> L-Serine + Orthophosphate (R00582, EC 3.1.3.3). Catalysed by phosphoserine phosphatase: PSPH (114498396).
- Ethanol <=> Acetaldehyde. Ethanol + NADP+ <=> Acetaldehyde + NADPH + H+ (R00746, EC 1.1.1.2). Catalysed by alcohol dehydrogenase (NADP+): AKR1A1 (114497481).
- Ethanol <=> Acetaldehyde. Ethanol + NAD+ <=> Acetaldehyde + NADH + H+ (R00754, EC 1.1.1.1). Catalysed by S-(hydroxymethyl)glutathione dehydrogenase / alcohol dehydrogenase: ADH5.
- D-Fructose <=> D-Fructose 1-phosphate. ATP + D-Fructose <=> ADP + D-Fructose 1-phosphate (R00866, EC 2.7.1.3). Catalysed by ketohexokinase: KHK (114500763).
- D-Fructose 1-phosphate <=> Glycerone phosphate. D-Fructose 1-phosphate <=> Glycerone phosphate + D-Glyceraldehyde (R02568, EC 4.1.2.13). Catalysed by fructose-bisphosphate aldolase, class I: ALDOA, ALDOC, ALDOB.
- alpha-D-Glucose <=> beta-D-Glucose (R01602, EC 5.1.3.3). Catalysed by aldose 1-epimerase: GALM (114499519).
- D-Glucono-1,5-lactone <=> D-Gluconic acid. D-Glucono-1,5-lactone + H2O <=> D-Gluconic acid (R01519, EC 3.1.1.17). Catalysed by gluconolactonase: RGN (114505473).
- beta-D-Glucose <=> beta-D-Glucose 6-phosphate. ATP + beta-D-Glucose <=> ADP + beta-D-Glucose 6-phosphate (R01600, EC 2.7.1.1, 2.7.1.2). Catalysed by hexokinase: HK1 (114496129), HKDC1 (114496733), HK2 (114499758), HK3 (114509614); glucokinase: GCK (114490225).
- beta-D-Glucose <=> beta-D-Glucose 6-phosphate. beta-D-Glucose + ADP <=> beta-D-Glucose 6-phosphate + AMP (R09086, EC 2.7.1.147). Catalysed by ADP-dependent glucokinase: ADPGK (114492825).
- alpha-D-Glucose <=> alpha-D-Glucose 6-phosphate. ATP + alpha-D-Glucose <=> ADP + alpha-D-Glucose 6-phosphate (R01786, EC 2.7.1.1, 2.7.1.2). Catalysed by hexokinase: HK1, HKDC1, HK2, HK3; glucokinase: GCK.
- alpha-D-Glucose <=> alpha-D-Glucose 6-phosphate. alpha-D-Glucose + ADP <=> alpha-D-Glucose 6-phosphate + AMP (R09085, EC 2.7.1.147). Catalysed by ADP-dependent glucokinase: ADPGK.
- D-Glucose 1-phosphate <=> alpha-D-Glucose 6-phosphate (R00959, EC 5.4.2.2). Catalysed by phosphoglucomutase: PGM1 (114496494); phosphoglucomutase / phosphopentomutase: PGM2 (114491830).
- Butanoyl-CoA <=> Crotonoyl-CoA. Butanoyl-CoA + FAD <=> FADH2 + Crotonoyl-CoA (R01175, EC 1.3.8.1). Catalysed by butyryl-CoA dehydrogenase: ACADS (114510054).
- Benzoyl phosphate <=> Benzoate. Benzoyl phosphate + H2O <=> Benzoate + Orthophosphate (R01421, EC 3.6.1.7). Catalysed by acylphosphatase: ACYP2 (114499735).
- Pyridoxal <=> 4-Pyridoxate. Pyridoxal + Oxygen + H2O <=> 4-Pyridoxate + Hydrogen peroxide (R01709, EC 1.2.3.1). Catalysed by aldehyde oxidase: 114494690, 114495389.
- Pyridoxamine <=> Pyridoxal. Pyridoxamine + H2O + Oxygen <=> Pyridoxal + Ammonia + Hydrogen peroxide (R01710, EC 1.4.3.5). Catalysed by pyridoxamine 5'-phosphate oxidase: PNPO (114503836).
- Pyridoxine <=> Pyridoxal. Pyridoxine + Oxygen <=> Pyridoxal + Hydrogen peroxide (R01711, EC 1.4.3.5). Catalysed by pyridoxamine 5'-phosphate oxidase: PNPO.
- (S)-Lactate <=> Pyruvate. (S)-Lactate + NAD+ <=> Pyruvate + NADH + H+ (R00703, EC 1.1.1.27). Catalysed by L-lactate dehydrogenase: 114494564, LDHA (114499494), 114499746, 114508876, LDHB (114513513).
- epsilon-Caprolactone <=> 6-Hydroxyhexanoic acid. epsilon-Caprolactone + H2O <=> 6-Hydroxyhexanoic acid (R03751, EC 3.1.1.17). Catalysed by gluconolactonase: RGN.
- 6-Hydroxyhexanoic acid <=> Adipate semialdehyde. 6-Hydroxyhexanoic acid + NADP+ <=> Adipate semialdehyde + NADPH + H+ (R05231, EC 1.1.1.2). Catalysed by alcohol dehydrogenase (NADP+): AKR1A1.
- 3-Hydroxy-3-(4-methylpent-3-en-1-yl)glutaryl-CoA <=> 7-Methyl-3-oxo-6-octenoyl-CoA. 3-Hydroxy-3-(4-methylpent-3-en-1-yl)glutaryl-CoA <=> 7-Methyl-3-oxo-6-octenoyl-CoA + Acetate (R08090, EC 4.1.3.4). Catalysed by hydroxymethylglutaryl-CoA lyase: HMGCLL1 (114494558), HMGCL (114496484).
- 3-Hydroxy-5-methylhex-4-enoyl-CoA <=> 5-Methyl-3-oxo-4-hexenoyl-CoA. 3-Hydroxy-5-methylhex-4-enoyl-CoA + NAD+ <=> 5-Methyl-3-oxo-4-hexenoyl-CoA + NADH + H+ (R08094, EC 1.1.1.35). Catalysed by 3-hydroxyacyl-CoA dehydrogenase: HADH.
- O-Phospho-L-serine <=> 3-Phosphonooxypyruvate. O-Phospho-L-serine + 2-Oxoglutarate <=> 3-Phosphonooxypyruvate + L-Glutamate (R04173, EC 2.6.1.52). Catalysed by phosphoserine aminotransferase: 114505195.
- Protoanemonin <=> cis-Acetylacrylate. Protoanemonin + H2O <=> cis-Acetylacrylate (R05510, EC 3.1.1.45). Catalysed by carboxymethylenebutenolidase: CMBL (114511886).
- cis-4-Carboxymethylenebut-2-en-4-olide <=> 2-Maleylacetate. cis-4-Carboxymethylenebut-2-en-4-olide + H2O <=> 2-Maleylacetate (R03893, EC 3.1.1.45). Catalysed by carboxymethylenebutenolidase: CMBL.
- Chloroacetaldehyde <=> Chloroacetic acid. Chloroacetaldehyde + NAD+ + H2O <=> Chloroacetic acid + NADH + H+ (R05286, EC 1.2.1.3). Catalysed by aldehyde dehydrogenase (NAD+): ALDH1B1, ALDH2, ALDH16A1, ALDH3A2.
- trans-3-Chloro-2-propene-1-ol <=> trans-3-Chloroallyl aldehyde. trans-3-Chloro-2-propene-1-ol + NAD+ <=> trans-3-Chloroallyl aldehyde + NADH + H+ (R05233, EC 1.1.1.1). Catalysed by S-(hydroxymethyl)glutathione dehydrogenase / alcohol dehydrogenase: ADH5.
- trans-3-Chloroallyl aldehyde <=> trans-3-Chloroacrylic acid. trans-3-Chloroallyl aldehyde + H2O <=> trans-3-Chloroacrylic acid + 2 H+ (R05237, EC 1.2.1.3). Catalysed by aldehyde dehydrogenase (NAD+): ALDH1B1, ALDH2, ALDH16A1, ALDH3A2.
- cis-3-Chloro-2-propene-1-ol <=> cis-3-Chloroallyl aldehyde. cis-3-Chloro-2-propene-1-ol + NAD+ <=> cis-3-Chloroallyl aldehyde + NADH + H+ (R05234, EC 1.1.1.1). Catalysed by S-(hydroxymethyl)glutathione dehydrogenase / alcohol dehydrogenase: ADH5.
- cis-3-Chloroallyl aldehyde <=> cis-3-Chloroacrylic acid. cis-3-Chloroallyl aldehyde + H2O <=> cis-3-Chloroacrylic acid + 2 H+ (R05238, EC 1.2.1.3). Catalysed by aldehyde dehydrogenase (NAD+): ALDH1B1, ALDH2, ALDH16A1, ALDH3A2.
- Phenylacetaldehyde <=> Phenylacetic acid. Phenylacetaldehyde + NAD+ + H2O <=> Phenylacetic acid + NADH + H+ (R02536, EC 1.2.1.5). Catalysed by aldehyde dehydrogenase (NAD(P)+): ALDH3B1, 114499950, ALDH3A1.
- Phenylacetaldehyde <=> Phenylacetic acid. Phenylacetaldehyde + NADP+ + H2O <=> Phenylacetic acid + NADPH + H+ (R02537, EC 1.2.1.5). Catalysed by aldehyde dehydrogenase (NAD(P)+): ALDH3B1, 114499950, ALDH3A1.
- cis-2-Chloro-4-carboxymethylenebut-2-en-1,4-olide <=> 2-Chloromaleylacetate. cis-2-Chloro-4-carboxymethylenebut-2-en-1,4-olide + H2O <=> 2-Chloromaleylacetate (R05511, EC 3.1.1.45). Catalysed by carboxymethylenebutenolidase: CMBL.
- trans-4-Carboxymethylenebut-2-en-4-olide <=> 2-Maleylacetate. trans-4-Carboxymethylenebut-2-en-4-olide + H2O <=> 2-Maleylacetate (R06838, EC 3.1.1.45). Catalysed by carboxymethylenebutenolidase: CMBL.
- 2,5-Dichloro-carboxymethylenebut-2-en-4-olide <=> 2,5-Dichloro-4-oxohex-2-enedioate. 2,5-Dichloro-carboxymethylenebut-2-en-4-olide + H2O <=> 2,5-Dichloro-4-oxohex-2-enedioate (R06835, EC 3.1.1.45). Catalysed by carboxymethylenebutenolidase: CMBL.
- 1-Hydroxymethylnaphthalene <=> 1-Naphthaldehyde. 1-Hydroxymethylnaphthalene + NAD+ <=> 1-Naphthaldehyde + NADH + H+ (R06917, EC 1.1.1.1). Catalysed by S-(hydroxymethyl)glutathione dehydrogenase / alcohol dehydrogenase: ADH5.
- (2-Naphthyl)methanol <=> 2-Naphthaldehyde. (2-Naphthyl)methanol + NAD+ <=> 2-Naphthaldehyde + NADH + H+ (R06927, EC 1.1.1.1). Catalysed by S-(hydroxymethyl)glutathione dehydrogenase / alcohol dehydrogenase: ADH5.
- 2,4-Diamino-6-nitrotoluene <=> 4-Acetamido-2-amino-6-nitrotoluene. 2,4-Diamino-6-nitrotoluene + Acetyl-CoA <=> 4-Acetamido-2-amino-6-nitrotoluene + CoA (R08036, EC 2.3.1.5). Catalysed by arylamine N-acetyltransferase: 114508650, 114508709.
- 5-Fluoromuconolactone <=> 2-Maleylacetate. 5-Fluoromuconolactone + H2O <=> 2-Maleylacetate + Hydrofluoric acid (R08120, EC 3.1.1.45). Catalysed by carboxymethylenebutenolidase: CMBL.
- 4-Fluoromuconolactone <=> 2-Maleylacetate. 4-Fluoromuconolactone + H2O <=> 2-Maleylacetate + Hydrofluoric acid (R08121, EC 3.1.1.45). Catalysed by carboxymethylenebutenolidase: CMBL.
- L-Fucose <=> L-Fucono-1,5-lactone. L-Fucose + NAD+ <=> L-Fucono-1,5-lactone + NADH + H+ (R08926, EC 1.1.1.122). Catalysed by D-threo-aldose 1-dehydrogenase: HSD17B14 (114511483).
- L-Fuconate <=> 2-Dehydro-3-deoxy-L-fuconate. L-Fuconate <=> 2-Dehydro-3-deoxy-L-fuconate + H2O (R03688, EC 4.2.1.68). Catalysed by L-fuconate dehydratase: ENOSF1 (114506545).
- 2,3,5-Trichlorodienelactone <=> 2,3,5-Trichloromaleylacetate. 2,3,5-Trichlorodienelactone + H2O <=> 2,3,5-Trichloromaleylacetate (R09136, EC 3.1.1.45). Catalysed by carboxymethylenebutenolidase: CMBL.
- 3-Chloro-2-methyldienelactone <=> 3-Chloro-2-methylmaleylacetate. 3-Chloro-2-methyldienelactone + H2O <=> 3-Chloro-2-methylmaleylacetate (R09220, EC 3.1.1.45). Catalysed by carboxymethylenebutenolidase: CMBL.
- 2-Chloro-5-methyl-cis-dienelactone <=> 2-Chloro-5-methylmaleylacetate. 2-Chloro-5-methyl-cis-dienelactone + H2O <=> 2-Chloro-5-methylmaleylacetate (R09222, EC 3.1.1.45). Catalysed by carboxymethylenebutenolidase: CMBL.

## Other genes on the map
- AMACR (114508624): alpha-methylacyl-CoA racemase [K01796; EC 5.1.99.4]
- PDHX (114499365): dihydrolipoamide dehydrogenase-binding protein of pyruvate dehydrogenase complex [K13997]

## Modules complete in this genome
- Pentose phosphate pathway (Pentose phosphate cycle) (M00004)
- Pentose phosphate pathway, oxidative phase, glucose-6P => ribulose-5P (M00006)
- Pentose phosphate pathway, non-oxidative phase, fructose-6P => ribose-5P (M00007)
